Microbial metabolism in diverse environments - Rhododendron vialii (part 2 of 2)
KEGG pathway rvl01120
Organism: Rhododendron vialii (Eukaryotes > Plants > Eudicots > Heath family)
Genes are placed on KEGG's reference pathway by orthology. The organism may not use every step.

## Further reactions
- L-Glutamate <=> L-Glutamyl-tRNA(Glu). tRNA(Glu) + L-Glutamate + ATP <=> L-Glutamyl-tRNA(Glu) + Diphosphate + AMP (R05578, EC 6.1.1.17). Catalysed by glutamyl-tRNA synthetase: 131313485, 131321884, 131329647, 131332025.
- L-Glutamyl-tRNA(Glu) <=> (S)-4-Amino-5-oxopentanoate. L-Glutamyl-tRNA(Glu) + NADPH + H+ <=> (S)-4-Amino-5-oxopentanoate + tRNA(Glu) + NADP+ (R04109, EC 1.2.1.70). Catalysed by glutamyl-tRNA reductase: 131328025, 131330742, 131331995.
- (S)-4-Amino-5-oxopentanoate <=> 5-Aminolevulinate. 5-Aminolevulinate <=> (S)-4-Amino-5-oxopentanoate (R02272, EC 5.4.3.8). Catalysed by glutamate-1-semialdehyde 2,1-aminomutase: 131311962.
- 5-Aminolevulinate <=> Porphobilinogen. 2 5-Aminolevulinate <=> Porphobilinogen + 2 H2O (R00036, EC 4.2.1.24). Catalysed by porphobilinogen synthase: 131327423.
- Porphobilinogen <=> Hydroxymethylbilane. 4 Porphobilinogen + H2O <=> Hydroxymethylbilane + 4 Ammonia (R00084, EC 2.5.1.61). Catalysed by hydroxymethylbilane synthase: 131331242.
- Hydroxymethylbilane <=> Uroporphyrinogen III. Hydroxymethylbilane <=> Uroporphyrinogen III + H2O (R03165, EC 4.2.1.75). Catalysed by uroporphyrinogen-III synthase: 131331169.
- Uroporphyrinogen III <=> Precorrin 2. 2 S-Adenosyl-L-methionine + Uroporphyrinogen III <=> 2 S-Adenosyl-L-homocysteine + Precorrin 2 (R03194, EC 2.1.1.107). Catalysed by uroporphyrin-III C-methyltransferase: 131334278.
- Isocitrate <=> Glyoxylate. Isocitrate <=> Succinate + Glyoxylate (R00479, EC 4.1.3.1). Catalysed by isocitrate/methylisocitrate lyase: 131330657.
- Isocitrate <=> 2-Oxoglutarate. Isocitrate + NAD+ <=> 2-Oxoglutarate + CO2 + NADH + H+ (R00709, EC 1.1.1.41). Catalysed by isocitrate dehydrogenase (NAD+): 131299083, 131302637, 131324736, 131325539, 131325751.
- 3-Phospho-D-glycerate <=> 3-Phosphonooxypyruvate. 3-Phospho-D-glycerate + NAD+ <=> 3-Phosphonooxypyruvate + NADH + H+ (R01513, EC 1.1.1.95). Catalysed by D-3-phosphoglycerate dehydrogenase / 2-oxoglutarate reductase: 131309728, 131327962, 131331255.
- D-Glyceraldehyde 3-phosphate <=> 3-Phospho-D-glycerate. D-Glyceraldehyde 3-phosphate + NADP+ + H2O <=> 3-Phospho-D-glycerate + NADPH + H+ (R01058, EC 1.2.1.9). Catalysed by glyceraldehyde-3-phosphate dehydrogenase (NADP+): 131320319, 131333643.
- D-Fructose 6-phosphate <=> D-Fructose 1,6-bisphosphate. Diphosphate + D-Fructose 6-phosphate <=> Orthophosphate + D-Fructose 1,6-bisphosphate (R00764, EC 2.7.1.90). Catalysed by diphosphate-dependent phosphofructokinase: 131315234, 131330720, 131330776.
- D-Ribose 5-phosphate <=> 5-Phospho-alpha-D-ribose 1-diphosphate. ATP + D-Ribose 5-phosphate <=> AMP + 5-Phospho-alpha-D-ribose 1-diphosphate (R01049, EC 2.7.6.1). Catalysed by ribose-phosphate pyrophosphokinase: 131333526, 131333693.
- Delta1-Piperideine-2-carboxylate <=> L-Pipecolate. L-Pipecolate + NAD+ <=> Delta1-Piperideine-2-carboxylate + NADH + H+ (R02201, EC 1.5.1.1). Catalysed by 1-piperideine-2-carboxylate/1-pyrroline-2-carboxylate reductase [NAD(P)H]: 131319670.
- L-Pipecolate <=> (S)-2,3,4,5-Tetrahydropyridine-2-carboxylate. L-Pipecolate + Oxygen <=> (S)-2,3,4,5-Tetrahydropyridine-2-carboxylate + Hydrogen peroxide (R02204, EC 1.5.3.7). Catalysed by sarcosine oxidase / L-pipecolate oxidase: 131304206.
- L-2-Aminoadipate 6-semialdehyde <=> L-2-Aminoadipate. L-2-Aminoadipate 6-semialdehyde + NAD+ + H2O <=> L-2-Aminoadipate + NADH + H+ (R03102, EC 1.2.1.31). Catalysed by aldehyde dehydrogenase family 7 member A1: 131311412.
- L-2-Aminoadipate 6-semialdehyde <=> L-2-Aminoadipate. L-2-Aminoadipate 6-semialdehyde + NADP+ + H2O <=> L-2-Aminoadipate + NADPH + H+ (R03103, EC 1.2.1.31). Catalysed by aldehyde dehydrogenase family 7 member A1: 131311412.
- L-Serine <=> O-Acetyl-L-serine. L-Serine + Acetyl-CoA <=> O-Acetyl-L-serine + CoA (R00586, EC 2.3.1.30). Catalysed by serine O-acetyltransferase: 131304063, 131312857, 131322356, 131335955.
- Hydrogen sulfide + O-Acetyl-L-serine <=> Acetate + L-Cysteine. O-Acetyl-L-serine + Hydrogen sulfide <=> L-Cysteine + Acetate (R00897, EC 2.5.1.47). Catalysed by cysteine synthase: 131300673, 131325237, 131325239, 131325247, 131325248, 131325249, 131325250, 131329660; L-3-cyanoalanine synthase/ cysteine synthase: 131333122.
- L-Serine <=> 5,10-Methylenetetrahydromethanopterin. L-Serine + 5,6,7,8-Tetrahydromethanopterin <=> 5,10-Methylenetetrahydromethanopterin + Glycine + H2O (R09099, EC 2.1.2.1). Catalysed by glycine hydroxymethyltransferase: 131306733, 131308780, 131316115, 131326301, 131331908, 131331991, 131335636.
- 2-Phospho-D-glycerate <=> 3-Phospho-D-glycerate (R01518, EC 5.4.2.11, 5.4.2.12). Catalysed by 2,3-bisphosphoglycerate-dependent phosphoglycerate mutase: 131302445, 131329206, 131332127; 2,3-bisphosphoglycerate-independent phosphoglycerate mutase: 131311846, 131326206; 2,3-bisphosphoglycerate-dependent phosphoglycerate mutase: 131304287, 131331165, 131336578.
- alpha-D-Glucose 6-phosphate <=> beta-D-Fructose 6-phosphate (R02740, EC 5.3.1.9). Catalysed by glucose-6-phosphate isomerase: 131331049, 131331388.
- Homogentisate <=> 4-Maleylacetoacetate. Homogentisate + Oxygen <=> 4-Maleylacetoacetate (R02519, EC 1.13.11.5). Catalysed by homogentisate 1,2-dioxygenase: 131323378.
- 4-Maleylacetoacetate <=> 4-Fumarylacetoacetate (R03181, EC 5.2.1.2). Catalysed by maleylacetoacetate isomerase: 131306320, 131306321, 131307072, 131333500.
- 3-Fumarylpyruvate <=> Fumarate + Pyruvate. 3-Fumarylpyruvate + H2O <=> Fumarate + Pyruvate (R01085, EC 3.7.1.5). Catalysed by acylpyruvate hydrolase: 131324535.
- Formate <=> CO2. Formate + NAD+ <=> H+ + CO2 + NADH (R00519, EC 1.17.1.9). Catalysed by formate dehydrogenase: 131298888, 131304851.
- S-(Hydroxymethyl)glutathione <=> S-Formylglutathione. S-(Hydroxymethyl)glutathione + NAD+ <=> S-Formylglutathione + NADH + H+ (R06983, EC 1.1.1.284). Catalysed by S-(hydroxymethyl)glutathione dehydrogenase / alcohol dehydrogenase: 131301494, 131319978, 131319979, 131320781, 131328867, 131330874.
- D-Gluconic acid <=> 6-Phospho-D-gluconate. ATP + D-Gluconic acid <=> ADP + 6-Phospho-D-gluconate (R01737, EC 2.7.1.12). Catalysed by gluconokinase: 131319934.
- L-Aspartate 4-semialdehyde <=> (2S,4S)-4-Hydroxy-2,3,4,5-tetrahydrodipicolinate. L-Aspartate 4-semialdehyde + Pyruvate <=> (2S,4S)-4-Hydroxy-2,3,4,5-tetrahydrodipicolinate + H2O (R10147, EC 4.3.3.7). Catalysed by 4-hydroxy-tetrahydrodipicolinate synthase: 131326491.
- Caffeine <=> Theobromine. S-Adenosyl-L-methionine + Theobromine <=> S-Adenosyl-L-homocysteine + Caffeine (R07920, EC 2.1.1.160). Catalysed by caffeine synthase: 131320513.
- Theobromine <=> 7-Methylxanthine. S-Adenosyl-L-methionine + 7-Methylxanthine <=> S-Adenosyl-L-homocysteine + Theobromine (R07919, EC 2.1.1.160). Catalysed by caffeine synthase: 131320513.
- Xanthine <=> Urate. Xanthine + NAD+ + H2O <=> Urate + NADH + H+ (R02103, EC 1.17.1.4). Catalysed by xanthine dehydrogenase/oxidase: 131314601.
- Urate <=> 5-Hydroxyisourate. Urate + Oxygen + H2O <=> 5-Hydroxyisourate + Hydrogen peroxide (R02106, EC 1.7.3.3). Catalysed by urate oxidase: 131301237.
- (S)-Allantoin <=> Allantoate. (S)-Allantoin + H2O <=> Allantoate (R02425, EC 3.5.2.5). Catalysed by allantoinase: 131315702.
- Urea <=> HCO3- + Ammonia. Urea + 2 H2O <=> HCO3- + 2 Ammonia (R13420, EC 3.5.1.5). Catalysed by urease: 131309958.
- Ammonia <=> L-Glutamine. ATP + L-Glutamate + Ammonia <=> ADP + Orthophosphate + L-Glutamine (R00253, EC 6.3.1.2). Catalysed by glutamine synthetase: 131304418, 131323209.
- (S)-Ureidoglycolate <=> Ammonia + CO2. (S)-Ureidoglycolate + H2O <=> Glyoxylate + 2 Ammonia + CO2 (R00469, EC 3.5.1.116). Catalysed by ureidoglycolate amidohydrolase: 131324172.
- Allantoate <=> (S)-Ureidoglycine. Allantoate + H2O <=> (S)-Ureidoglycine + Ammonia + CO2 (R02423, EC 3.5.3.9). Catalysed by allantoate deiminase: 131316445.
- (S)-Ureidoglycine <=> (S)-Ureidoglycolate. (S)-Ureidoglycine + H2O <=> (S)-Ureidoglycolate + Ammonia (R05554, EC 3.5.3.26). Catalysed by (S)-ureidoglycine aminohydrolase: 131333829.
- 1,3,7-Trimethyluric acid <=> 3,6,8-Trimethylallantoin. 1,3,7-Trimethyluric acid + Oxygen + 2 H2O <=> 3,6,8-Trimethylallantoin + CO2 + Hydrogen peroxide (R07981, EC 1.7.3.3). Catalysed by urate oxidase: 131301237.
- Acrylic acid <=> Acrylamide. Acrylic acid + Ammonia <=> Acrylamide + H2O (R05551, EC 3.5.1.4). Catalysed by amidase: 131300897, 131301005, 131301090, 131301122, 131301217, 131301287, 131308050, 131325090, 131327326, 131336421.
- Sulfate <=> Adenylyl sulfate. ADP + Sulfate <=> Orthophosphate + Adenylyl sulfate (R00530, EC 2.7.7.5). Catalysed by sulfate adenylyltransferase (ADP) / adenylylsulfatase: 131310645.
- 3'-Phosphoadenylyl sulfate <=> Adenylyl sulfate. 3'-Phosphoadenylyl sulfate + H2O <=> Adenylyl sulfate + Orthophosphate (R00508, EC 3.1.3.7). Catalysed by 3'(2'), 5'-bisphosphate nucleotidase: 131312765, 131315370, 131323327; 3'(2'), 5'-bisphosphate nucleotidase / inositol polyphosphate 1-phosphatase: 131336137.
- Sulfite <=> Sulfate. Sulfite + Oxygen + H2O <=> Sulfate + Hydrogen peroxide (R00533, EC 1.8.3.1). Catalysed by sulfite oxidase: 131310062, 131336524.
- Sulfite <=> Adenylyl sulfate. AMP + Sulfite + Glutathione disulfide <=> Adenylyl sulfate + 2 Glutathione (R05717, EC 1.8.4.9). Catalysed by adenylyl-sulfate reductase (glutathione): 131315278, 131330502.
- S-Sulfanylglutathione <=> Sulfite. S-Sulfanylglutathione + Oxygen + H2O <=> Glutathione + Sulfite (R08678, EC 1.13.11.18). Catalysed by sulfur dioxygenase: 131322619.
- Methanethiol <=> Hydrogen sulfide. Methanethiol + Oxygen + H2O <=> Hydrogen sulfide + Formaldehyde + Hydrogen peroxide (R01851, EC 1.8.3.4). Catalysed by methanethiol oxidase: 131299475.
- Thiosulfate <=> Sulfite. Thiosulfate + Cyanide ion <=> Sulfite + Thiocyanate (R01931, EC 2.8.1.1). Catalysed by thiosulfate/3-mercaptopyruvate sulfurtransferase: 131322262, 131329321.
- D-Glucose 1-phosphate <=> UDP-glucose. UTP + D-Glucose 1-phosphate <=> Diphosphate + UDP-glucose (R00289, EC 2.7.7.64, 2.7.7.9). Catalysed by UTP--glucose-1-phosphate uridylyltransferase: 131298320, 131302695, 131334232; UDP-sugar pyrophosphorylase: 131307323.
- UDP-glucose <=> UDP-glucuronate. UDP-glucose + H2O + 2 NAD+ <=> UDP-glucuronate + 2 NADH + 2 H+ (R00286, EC 1.1.1.22). Catalysed by UDPglucose 6-dehydrogenase: 131299200, 131302276, 131310572.
- O-Phospho-L-serine <=> L-Serine. O-Phospho-L-serine + H2O <=> L-Serine + Orthophosphate (R00582, EC 3.1.3.3). Catalysed by phosphoserine phosphatase: 131299173.
- Ethanol <=> Acetaldehyde. Ethanol + NADP+ <=> Acetaldehyde + NADPH + H+ (R00746, EC 1.1.1.2). Catalysed by alcohol dehydrogenase (NADP+): 131300761, 131323127, 131323924.
- Ethanol <=> Acetaldehyde. Ethanol + NAD+ <=> Acetaldehyde + NADH + H+ (R00754, EC 1.1.1.1). Catalysed by alcohol dehydrogenase: 131311356, 131333899; S-(hydroxymethyl)glutathione dehydrogenase / alcohol dehydrogenase: 131301494, 131319978, 131319979, 131320781, 131328867, 131330874; alcohol dehydrogenase class-P: 131311356, 131333899, 131306599, 131306600, 131306602, 131306603, 131306604.
- D-Fructose 1-phosphate <=> Glycerone phosphate. D-Fructose 1-phosphate <=> Glycerone phosphate + D-Glyceraldehyde (R02568, EC 4.1.2.13). Catalysed by fructose-bisphosphate aldolase, class I: 131308004, 131311952, 131311953, 131321903, 131324662.
- alpha-D-Glucose <=> beta-D-Glucose (R01602, EC 5.1.3.3). Catalysed by aldose 1-epimerase: 131311004, 131335998, 131336361, 131336362.
- beta-D-Glucose <=> beta-D-Glucose 6-phosphate. ATP + beta-D-Glucose <=> ADP + beta-D-Glucose 6-phosphate (R01600, EC 2.7.1.1). Catalysed by hexokinase: 131298162, 131304012, 131320117, 131325449, 131329813.
- alpha-D-Glucose <=> alpha-D-Glucose 6-phosphate. ATP + alpha-D-Glucose <=> ADP + alpha-D-Glucose 6-phosphate (R01786, EC 2.7.1.1). Catalysed by hexokinase: 131298162, 131304012, 131320117, 131325449, 131329813.
- D-Glucose 1-phosphate <=> alpha-D-Glucose 6-phosphate (R00959, EC 5.4.2.2). Catalysed by phosphoglucomutase: 131301859, 131318967, 131333850.
- Benzoyl phosphate <=> Benzoate. Benzoyl phosphate + H2O <=> Benzoate + Orthophosphate (R01421, EC 3.6.1.7). Catalysed by acylphosphatase: 131324723.
- D-Glucuronate <=> D-Glucuronate 1-phosphate. ATP + D-Glucuronate <=> ADP + D-Glucuronate 1-phosphate (R01476, EC 2.7.1.43). Catalysed by glucuronokinase: 131303993.
- D-Glucuronate 1-phosphate <=> UDP-glucuronate. UTP + D-Glucuronate 1-phosphate <=> Diphosphate + UDP-glucuronate (R01381, EC 2.7.7.64). Catalysed by UDP-sugar pyrophosphorylase: 131307323.
- Pyridoxine <=> Pyridoxal. Pyridoxine + NADP+ <=> Pyridoxal + NADPH + H+ (R01708, EC 1.1.1.65). Catalysed by pyridoxine 4-dehydrogenase: 131300474.
- Pyridoxamine <=> Pyridoxal. Pyridoxamine + H2O + Oxygen <=> Pyridoxal + Ammonia + Hydrogen peroxide (R01710, EC 1.4.3.5). Catalysed by pyridoxamine 5'-phosphate oxidase: 131307224; pyridoxal 5'-phosphate synthase / NAD(P)H-hydrate epimerase: 131331403.
- Pyridoxine <=> Pyridoxal. Pyridoxine + Oxygen <=> Pyridoxal + Hydrogen peroxide (R01711, EC 1.4.3.5). Catalysed by pyridoxamine 5'-phosphate oxidase: 131307224; pyridoxal 5'-phosphate synthase / NAD(P)H-hydrate epimerase: 131331403.
- L-Homoserine <=> O-Phospho-L-homoserine. ATP + L-Homoserine <=> ADP + O-Phospho-L-homoserine (R01771, EC 2.7.1.39). Catalysed by homoserine kinase: 131321070.
- O-Phospho-L-homoserine <=> L-Threonine. O-Phospho-L-homoserine + H2O <=> L-Threonine + Orthophosphate (R01466, EC 4.2.3.1). Catalysed by threonine synthase: 131325374, 131335779.
- L-Threonine <=> Glycine. L-Threonine <=> Glycine + Acetaldehyde (R00751, EC 4.1.2.48). Catalysed by threonine aldolase: 131301189, 131325874.
- L-Homoserine <=> L-Aspartate 4-semialdehyde. L-Homoserine + NAD+ <=> L-Aspartate 4-semialdehyde + NADH + H+ (R01773, EC 1.1.1.3). Catalysed by bifunctional aspartokinase / homoserine dehydrogenase 1: 131320895, 131326290.
- L-Homoserine <=> L-Aspartate 4-semialdehyde. L-Homoserine + NADP+ <=> L-Aspartate 4-semialdehyde + NADPH + H+ (R01775, EC 1.1.1.3). Catalysed by bifunctional aspartokinase / homoserine dehydrogenase 1: 131320895, 131326290.
- Pectin <=> Pectate. Pectin + n H2O <=> n Methanol + Pectate (R02362, EC 3.1.1.11). Catalysed by pectinesterase: 131298394, 131300051, 131301758, 131313342, 131314203, 131314674, 131314675, 131314676, 131315041, 131315042, 131315043, 131317649, 131318915, 131319371, 131319419, 131320067, 131320114, 131321291, 131322355, 131323987, 131324538, 131325589, 131326618, 131326782, 131329652, 131331952, 131332272, 131332280, 131332294, 131332303, 131332312, 131332318, 131332325, 131332333, 131332852, 131333284, 131333339, 131335112, 131335544.
- Pectate <=> Digalacturonate. Pectate + H2O <=> Digalacturonate + Pectate (R02360, EC 3.2.1.15). Catalysed by polygalacturonase: 131304691, 131311573, 131311575, 131312997, 131313003, 131313012, 131316186, 131317524, 131319170, 131334209, 131334328, 131335422.
- Digalacturonate <=> D-Galacturonate. Digalacturonate + H2O <=> 2 D-Galacturonate (R07413, EC 3.2.1.67). Catalysed by galacturan 1,4-alpha-galacturonidase: 131302876, 131305020, 131305186, 131315047, 131317650, 131325512, 131329882.
- Pectate <=> 4-(4-Deoxy-alpha-D-gluc-4-enuronosyl)-D-galacturonate. Pectate <=> 4-(4-Deoxy-alpha-D-gluc-4-enuronosyl)-D-galacturonate + Pectate (R02361, EC 4.2.2.2). Catalysed by pectate lyase: 131300380, 131300528, 131304447, 131309998, 131310400, 131311011, 131311391, 131311694, 131313765, 131318018, 131319207, 131319640, 131320979, 131324708, 131326479, 131329720, 131335943, 131336246, 131336351, 131336354, 131336435.
- (S)-Lactate <=> Pyruvate. (S)-Lactate + NAD+ <=> Pyruvate + NADH + H+ (R00703, EC 1.1.1.27). Catalysed by L-lactate dehydrogenase: 131332827.
- 6-Hydroxyhexanoic acid <=> Adipate semialdehyde. 6-Hydroxyhexanoic acid + NADP+ <=> Adipate semialdehyde + NADPH + H+ (R05231, EC 1.1.1.2). Catalysed by alcohol dehydrogenase (NADP+): 131300761, 131323127, 131323924.
- LL-2,6-Diaminoheptanedioate <=> meso-2,6-Diaminoheptanedioate (R02735, EC 5.1.1.7). Catalysed by diaminopimelate epimerase: 131326337.
- meso-2,6-Diaminoheptanedioate <=> L-Lysine. meso-2,6-Diaminoheptanedioate <=> L-Lysine + CO2 (R00451, EC 4.1.1.20). Catalysed by diaminopimelate decarboxylase: 131307955, 131321373.
- 3-Hydroxy-3-(4-methylpent-3-en-1-yl)glutaryl-CoA <=> 7-Methyl-3-oxo-6-octenoyl-CoA. 3-Hydroxy-3-(4-methylpent-3-en-1-yl)glutaryl-CoA <=> 7-Methyl-3-oxo-6-octenoyl-CoA + Acetate (R08090, EC 4.1.3.4). Catalysed by hydroxymethylglutaryl-CoA lyase: 131312534, 131322216.
- (2E)-5-Methylhexa-2,4-dienoyl-CoA <=> 3-Hydroxy-5-methylhex-4-enoyl-CoA. (2E)-5-Methylhexa-2,4-dienoyl-CoA + H2O <=> 3-Hydroxy-5-methylhex-4-enoyl-CoA (R08093, EC 4.2.1.17). Catalysed by enoyl-CoA hydratase: 131322558.
- O-Phospho-L-serine <=> 3-Phosphonooxypyruvate. O-Phospho-L-serine + 2-Oxoglutarate <=> 3-Phosphonooxypyruvate + L-Glutamate (R04173, EC 2.6.1.52). Catalysed by phosphoserine aminotransferase: 131303658.
- 2,3,4,5-Tetrahydrodipicolinate <=> (2S,4S)-4-Hydroxy-2,3,4,5-tetrahydrodipicolinate. 2,3,4,5-Tetrahydrodipicolinate + NAD+ + H2O <=> (2S,4S)-4-Hydroxy-2,3,4,5-tetrahydrodipicolinate + NADH + H+ (R04198, EC 1.17.1.8). Catalysed by 4-hydroxy-tetrahydrodipicolinate reductase: 131301803.
- 2,3,4,5-Tetrahydrodipicolinate <=> (2S,4S)-4-Hydroxy-2,3,4,5-tetrahydrodipicolinate. 2,3,4,5-Tetrahydrodipicolinate + NADP+ + H2O <=> (2S,4S)-4-Hydroxy-2,3,4,5-tetrahydrodipicolinate + NADPH + H+ (R04199, EC 1.17.1.8). Catalysed by 4-hydroxy-tetrahydrodipicolinate reductase: 131301803.
- Chloroacetaldehyde <=> Chloroacetic acid. Chloroacetaldehyde + NAD+ + H2O <=> Chloroacetic acid + NADH + H+ (R05286, EC 1.2.1.3). Catalysed by aldehyde dehydrogenase (NAD+): 131298120, 131298406, 131303574, 131307290, 131310286, 131314598, 131324628.
- trans-3-Chloro-2-propene-1-ol <=> trans-3-Chloroallyl aldehyde. trans-3-Chloro-2-propene-1-ol + NAD+ <=> trans-3-Chloroallyl aldehyde + NADH + H+ (R05233, EC 1.1.1.1). Catalysed by alcohol dehydrogenase: 131311356, 131333899; S-(hydroxymethyl)glutathione dehydrogenase / alcohol dehydrogenase: 131301494, 131319978, 131319979, 131320781, 131328867, 131330874.
- trans-3-Chloroallyl aldehyde <=> trans-3-Chloroacrylic acid. trans-3-Chloroallyl aldehyde + H2O <=> trans-3-Chloroacrylic acid + 2 H+ (R05237, EC 1.2.1.3). Catalysed by aldehyde dehydrogenase (NAD+): 131298120, 131298406, 131303574, 131307290, 131310286, 131314598, 131324628.
- cis-3-Chloro-2-propene-1-ol <=> cis-3-Chloroallyl aldehyde. cis-3-Chloro-2-propene-1-ol + NAD+ <=> cis-3-Chloroallyl aldehyde + NADH + H+ (R05234, EC 1.1.1.1). Catalysed by alcohol dehydrogenase: 131311356, 131333899; S-(hydroxymethyl)glutathione dehydrogenase / alcohol dehydrogenase: 131301494, 131319978, 131319979, 131320781, 131328867, 131330874.
- cis-3-Chloroallyl aldehyde <=> cis-3-Chloroacrylic acid. cis-3-Chloroallyl aldehyde + H2O <=> cis-3-Chloroacrylic acid + 2 H+ (R05238, EC 1.2.1.3). Catalysed by aldehyde dehydrogenase (NAD+): 131298120, 131298406, 131303574, 131307290, 131310286, 131314598, 131324628.
- 1-Hydroxymethylnaphthalene <=> 1-Naphthaldehyde. 1-Hydroxymethylnaphthalene + NAD+ <=> 1-Naphthaldehyde + NADH + H+ (R06917, EC 1.1.1.1). Catalysed by alcohol dehydrogenase: 131311356, 131333899; S-(hydroxymethyl)glutathione dehydrogenase / alcohol dehydrogenase: 131301494, 131319978, 131319979, 131320781, 131328867, 131330874.
- (2-Naphthyl)methanol <=> 2-Naphthaldehyde. (2-Naphthyl)methanol + NAD+ <=> 2-Naphthaldehyde + NADH + H+ (R06927, EC 1.1.1.1). Catalysed by alcohol dehydrogenase: 131311356, 131333899; S-(hydroxymethyl)glutathione dehydrogenase / alcohol dehydrogenase: 131301494, 131319978, 131319979, 131320781, 131328867, 131330874.
- 2-Phenylacetamide <=> Phenylacetic acid. 2-Phenylacetamide + H2O <=> Phenylacetic acid + Ammonia (R02540, EC 3.5.1.4). Catalysed by amidase: 131300897, 131301005, 131301090, 131301122, 131301217, 131301287, 131308050, 131325090, 131327326, 131336421.
- Benzamide <=> Benzoate. Benzamide + H2O <=> Benzoate + Ammonia (R05590, EC 3.5.1.4). Catalysed by amidase: 131300897, 131301005, 131301090, 131301122, 131301217, 131301287, 131308050, 131325090, 131327326, 131336421.
- (R)-Lactate <=> Methylglyoxal. (R)-Lactate <=> Methylglyoxal + H2O (R09796, EC 4.2.1.130). Catalysed by D-lactate dehydratase: 131302707, 131302708, 131302709.

## Other genes on the map
- 131298138: isoprenylcysteine alpha-carbonyl methylesterase ICME-like [K15889; EC 3.1.1.-]
- 131300970: probable isoprenylcysteine alpha-carbonyl methylesterase ICMEL2 [K15889; EC 3.1.1.-]
- 131335958: probable isoprenylcysteine alpha-carbonyl methylesterase ICMEL1 [K15889; EC 3.1.1.-]

## Modules complete in this genome
- Pentose phosphate pathway (Pentose phosphate cycle) (M00004)
- Pentose phosphate pathway, oxidative phase, glucose-6P => ribulose-5P (M00006)
- Pentose phosphate pathway, non-oxidative phase, fructose-6P => ribose-5P (M00007)
- C4-dicarboxylic acid cycle, phosphoenolpyruvate carboxykinase type (M00170)
- C4-dicarboxylic acid cycle, NAD - malic enzyme type (M00171)
- C4-dicarboxylic acid cycle, NADP - malic enzyme type (M00172)
- Assimilatory nitrate reduction, nitrate => ammonia (M00531)
- CAM (Crassulacean acid metabolism), dark (M00168)
- Reductive pentose phosphate cycle (Calvin cycle) (M00165)
- CAM (Crassulacean acid metabolism), light (M00169)
